Pyruvate metabolism I: anaplerotic reactions, PEP in Bdellovibrio bacteriovorus HD100
Subsystem of Bdellovibrio_bacteriovorus_HD100_SEED_model (yw595/SEED), a genome-scale metabolic model of Bdellovibrio bacteriovorus HD100. It holds 4 reactions and 4 genes.

reaction | equation | compartment | EC | gene rule | PMID
(S)-Malate:NADP+ oxidoreductase(oxaloacetate-decarboxylating) | NADP + L-Malate -> NADPH + CO2 + Pyruvate | cytosol | 1.1.1.39 | peg.1669 | -
ATP:pyruvate,orthophosphate phosphotransferase | ATP + Phosphate + Pyruvate + H+ <-> PPi + AMP + Phosphoenolpyruvate | cytosol | 2.7.9.1 | peg.1042 | -
ATP:pyruvate O2-phosphotransferase | ATP + Pyruvate <-> ADP + Phosphoenolpyruvate | cytosol | 2.7.1.40 | peg.1920 | -
(S)-Malate:NADP+ oxidoreductase(oxaloacetate-decarboxylating) | NAD + L-Malate -> NADH + CO2 + Pyruvate | cytosol | 1.1.1.39 | peg.2595 | -